One subsystem of ccme_p (ZOROLOLO/Chroococcidiopsis_GEM), a genome-scale metabolic model of an organism or community that the file does not name: 41 reactions and 3 genes.

- ATP + D-Fructose => H+ + ADP + D-fructose-6-phosphate in the cytosol. ATP:D-fructose 6-phosphotransferase (EC 2.7.1.1, 2.7.1.2), encoded by NZ_CP083761_1_2573. KEGG R00760; MetaNetX MNXR106668.
- ITP + D-Fructose => H+ + IDP + D-fructose-6-phosphate in the cytosol. ITP:D-fructose 6-phosphotransferase (EC 2.7.1.1, 2.7.1.2), encoded by NZ_CP083761_1_2573. KEGG R00876; MetaNetX MNXR106729.
- D-Fructose + dATP => H+ + D-fructose-6-phosphate + dADP in the cytosol. dATP:D-fructose 6-phosphotransferase (EC 2.7.1.1, 2.7.1.2), encoded by NZ_CP083761_1_2573. KEGG R01140; MetaNetX MNXR106836.
- ATP + D-Mannose => H+ + ADP + D-mannose-6-phosphate in the cytosol. ATP:D-mannose 6-phosphotransferase (EC 2.7.1.1, 2.7.1.2), encoded by NZ_CP083761_1_2573. KEGG R01326; MetaNetX MNXR95795.
- ITP + D-Mannose => H+ + IDP + D-mannose-6-phosphate in the cytosol. ITP:D-mannose 6-phosphotransferase (EC 2.7.1.1, 2.7.1.2), encoded by NZ_CP083761_1_2573. KEGG R01327; MetaNetX MNXR105328.
- dATP + D-Mannose => H+ + D-mannose-6-phosphate + dADP in the cytosol. dATP:D-mannose 6-phosphotransferase (EC 2.7.1.1, 2.7.1.2), encoded by NZ_CP083761_1_2573. KEGG R01330; MetaNetX MNXR105329.
- ATP + GLUM => H+ + ADP + D-Glucosamine phosphate in the cytosol. ATP:D-glucosamine 6-phosphotransferase (EC 2.7.1.1, 2.7.1.2), encoded by NZ_CP083761_1_2573. KEGG R01961; MetaNetX MNXR100613.
- ITP + GLUM => H+ + IDP + D-Glucosamine phosphate in the cytosol. ITP:D-glucosamine 6-phosphotransferase (EC 2.7.1.1, 2.7.1.2), encoded by NZ_CP083761_1_2573. KEGG R01964; MetaNetX MNXR105330.
- dATP + GLUM => H+ + D-Glucosamine phosphate + dADP in the cytosol. dATP:D-glucosamine 6-phosphotransferase (EC 2.7.1.1, 2.7.1.2), encoded by NZ_CP083761_1_2573. KEGG R01965; MetaNetX MNXR105331.
- Phosphate + TRHL => D-Glucose + beta-D-Glucose 1-phosphate in the cytosol. alpha,alpha-Trehalose:orthophosphate beta-D-glucosyltransferase (EC 2.4.1.64), encoded by NZ_CP083761_1_2505 or NZ_CP083761_1_5176. KEGG R02727, R06053; MetaNetX MNXR107696.
- D-Glucose + ATP => H+ + ADP + D-glucose-6-phosphate in the cytosol. ATP:D-glucose 6-phosphotransferase (EC 2.7.1.1, 2.7.1.2), encoded by NZ_CP083761_1_2573. KEGG R00299; MetaNetX MNXR100612.
- D-Glucose + ITP => H+ + D-glucose-6-phosphate + IDP in the cytosol. ITP:D-glucose 6-phosphotransferase (EC 2.7.1.1, 2.7.1.2), encoded by NZ_CP083761_1_2573. KEGG R00725; MetaNetX MNXR105324.
- D-Glucose + dATP => H+ + D-glucose-6-phosphate + dADP in the cytosol. dATP:D-glucose 6-phosphotransferase (EC 2.7.1.1, 2.7.1.2), encoded by NZ_CP083761_1_2573. KEGG R01139; MetaNetX MNXR105325.
- beta-D-Glucose 1-phosphate <=> beta-D-Glucose 6-phosphate in the cytosol. beta-D-Glucose 1-phosphate 1,6-phosphomutase (EC 5.4.2.6), no gene assigned. KEGG R02728; MetaNetX MNXR102549.
- ATP + D-Hexose => ADP + D-Hexose 6-phosphate in the cytosol. ATP:D-hexose 6-phosphotransferase (EC 2.7.1.1, 2.7.1.2), encoded by NZ_CP083761_1_2573. KEGG R02848; MetaNetX MNXR107773.
- ITP + D-Hexose => IDP + D-Hexose 6-phosphate in the cytosol. ITP:D-hexose 6-phosphotransferase (EC 2.7.1.1, 2.7.1.2), encoded by NZ_CP083761_1_2573. KEGG R02849; MetaNetX MNXR107774.
- dATP + D-Hexose => dADP + D-Hexose 6-phosphate in the cytosol. dATP:D-hexose 6-phosphotransferase (EC 2.7.1.1, 2.7.1.2), encoded by NZ_CP083761_1_2573. KEGG R02850; MetaNetX MNXR107775.
- ATP + Sorbitol => H+ + ADP + Sorbitol 6-phosphate in the cytosol. ATP:D-hexose 6-phosphotransferase (EC 2.7.1.1, 2.7.1.2), encoded by NZ_CP083761_1_2573. KEGG R02865; MetaNetX MNXR107786.
- ITP + Sorbitol => H+ + IDP + Sorbitol 6-phosphate in the cytosol. ITP:D-hexose 6-phosphotransferase (EC 2.7.1.1, 2.7.1.2), encoded by NZ_CP083761_1_2573. KEGG R02867; MetaNetX MNXR107788.
- dATP + Sorbitol => H+ + dADP + Sorbitol 6-phosphate in the cytosol. dATP:D-hexose 6-phosphotransferase (EC 2.7.1.1, 2.7.1.2), encoded by NZ_CP083761_1_2573. KEGG R02868; MetaNetX MNXR107789.
- ATP + D-Fructose => H+ + ADP + 6-O-phosphonato-beta-D-fructofuranose in the cytosol. ATP:D-fructose 6-phosphotransferase (EC 2.7.1.1, 2.7.1.2), encoded by NZ_CP083761_1_2573.
- ITP + D-Fructose => H+ + IDP + 6-O-phosphonato-beta-D-fructofuranose in the cytosol. ITP:D-fructose 6-phosphotransferase (EC 2.7.1.1, 2.7.1.2), encoded by NZ_CP083761_1_2573.
- D-Fructose + dATP => H+ + dADP + 6-O-phosphonato-beta-D-fructofuranose in the cytosol. dATP:D-fructose 6-phosphotransferase (EC 2.7.1.1, 2.7.1.2), encoded by NZ_CP083761_1_2573.
- ATP + ALPHA-D-MANNOSE => H+ + ADP + D-mannose-6-phosphate in the cytosol. ATP:D-mannose 6-phosphotransferase (EC 2.7.1.1, 2.7.1.2), encoded by NZ_CP083761_1_2573.
- ATP + beta-D-Mannose => H+ + ADP + D-mannose-6-phosphate in the cytosol. ATP:D-mannose 6-phosphotransferase (EC 2.7.1.1, 2.7.1.2), encoded by NZ_CP083761_1_2573.
- ITP + ALPHA-D-MANNOSE => H+ + IDP + D-mannose-6-phosphate in the cytosol. ITP:D-mannose 6-phosphotransferase (EC 2.7.1.1, 2.7.1.2), encoded by NZ_CP083761_1_2573.
- ITP + beta-D-Mannose => H+ + IDP + D-mannose-6-phosphate in the cytosol. ITP:D-mannose 6-phosphotransferase (EC 2.7.1.1, 2.7.1.2), encoded by NZ_CP083761_1_2573.
- dATP + ALPHA-D-MANNOSE => H+ + D-mannose-6-phosphate + dADP in the cytosol. dATP:D-mannose 6-phosphotransferase (EC 2.7.1.1, 2.7.1.2), encoded by NZ_CP083761_1_2573.
- dATP + beta-D-Mannose => H+ + D-mannose-6-phosphate + dADP in the cytosol. dATP:D-mannose 6-phosphotransferase (EC 2.7.1.1, 2.7.1.2), encoded by NZ_CP083761_1_2573.
- ATP + beta-D-Glucosamine => H+ + ADP + D-Glucosamine phosphate in the cytosol. ATP:D-glucosamine 6-phosphotransferase (EC 2.7.1.1, 2.7.1.2), encoded by NZ_CP083761_1_2573.
- ITP + beta-D-Glucosamine => H+ + IDP + D-Glucosamine phosphate in the cytosol. ITP:D-glucosamine 6-phosphotransferase (EC 2.7.1.1, 2.7.1.2), encoded by NZ_CP083761_1_2573.
- dATP + beta-D-Glucosamine => H+ + D-Glucosamine phosphate + dADP in the cytosol. dATP:D-glucosamine 6-phosphotransferase (EC 2.7.1.1, 2.7.1.2), encoded by NZ_CP083761_1_2573.
- Phosphate + TRHL => beta-D-Glucose + beta-D-Glucose 1-phosphate in the cytosol. alpha,alpha-Trehalose:orthophosphate beta-D-glucosyltransferase (EC 2.4.1.64), encoded by NZ_CP083761_1_2505 or NZ_CP083761_1_5176.
- beta-D-Glucose + ATP => H+ + ADP + beta-D-Glucose 6-phosphate in the cytosol. ATP:beta-D-glucose 6-phosphotransferase (EC 2.7.1.1, 2.7.1.2), encoded by NZ_CP083761_1_2573. KEGG R01600; MetaNetX MNXR107081.
- beta-D-Glucose + ITP => H+ + IDP + beta-D-Glucose 6-phosphate in the cytosol. ITP:D-glucose 6-phosphotransferase (EC 2.7.1.1, 2.7.1.2), encoded by NZ_CP083761_1_2573.
- beta-D-Glucose + dATP => H+ + dADP + beta-D-Glucose 6-phosphate in the cytosol. dATP:D-glucose 6-phosphotransferase (EC 2.7.1.1, 2.7.1.2), encoded by NZ_CP083761_1_2573.
- Phosphate + TRHL => beta-D-Glucose 1-phosphate + ALPHA-D-GLUCOSE in the cytosol. alpha,alpha-Trehalose:orthophosphate beta-D-glucosyltransferase (EC 2.4.1.64), encoded by NZ_CP083761_1_2505 or NZ_CP083761_1_5176.
- ITP + ALPHA-D-GLUCOSE => H+ + IDP + 6-O-phosphonato-alpha-D-glucopyranose in the cytosol. ITP:D-glucose 6-phosphotransferase (EC 2.7.1.1, 2.7.1.2), encoded by NZ_CP083761_1_2573.
- dATP + ALPHA-D-GLUCOSE => H+ + dADP + 6-O-phosphonato-alpha-D-glucopyranose in the cytosol. dATP:D-glucose 6-phosphotransferase (EC 2.7.1.1, 2.7.1.2), encoded by NZ_CP083761_1_2573.
- ATP + ALPHA-D-GLUCOSE => H+ + ADP + 6-O-phosphonato-alpha-D-glucopyranose in the cytosol. ATP:alpha-D-glucose 6-phosphotransferase (EC 2.7.1.1, 2.7.1.2), encoded by NZ_CP083761_1_2573.
- ATP + FRUCTOSE => H+ + ADP + 6-O-phosphonato-beta-D-fructofuranose in the cytosol. ATP:D-fructose 6-phosphotransferase (EC 2.7.1.1, 2.7.1.2), encoded by NZ_CP083761_1_2573.

Genes: NZ_CP083761_1_2573, NZ_CP083761_1_2505, NZ_CP083761_1_5176

Subsystem: trehalose degradation IV